One subsystem of AGORA2 Campylobacter subantarcticus LMG 24374, a genome-scale metabolic model of Campylobacter subantarcticus LMG 24374, version 2.01: 7 reactions and 6 genes.

1. Sedoheptulose 1,7-bisphosphate D-glyceraldehyde-3-phosphate-lyase, EC 4.1.2.13
   Sedoheptulose 1,7-bisphosphate <=> Dihydroxyacetone phosphate + D-Erythrose 4-phosphate  (cytosol)
   Genes: CSUB8521_RS05400

2. Transaldolase, EC 2.2.1.2
   Glyceraldehyde 3-phosphate + Sedoheptulose 7-phosphate <=> D-Erythrose 4-phosphate + D-Fructose 6-phosphate  (cytosol)
   Genes: CSUB8521_RS07745

3. Transketolase, EC 2.2.1.1
   D-Erythrose 4-phosphate + D-xylulose 5-phosphate(2-) <=> D-Fructose 6-phosphate + Glyceraldehyde 3-phosphate  (cytosol)
   Genes: CSUB8521_RS00620

4. Transketolase, EC 2.2.1.1
   alpha-D-Ribose 5-phosphate + D-xylulose 5-phosphate(2-) <=> Glyceraldehyde 3-phosphate + Sedoheptulose 7-phosphate  (cytosol)
   Genes: CSUB8521_RS00620

5. Phosphoribosylpyrophosphate Synthetase, EC 2.7.6.1
   ATP + alpha-D-Ribose 5-phosphate <=> AMP + H+ + 5-Phospho-alpha-D-ribose 1-diphosphate  (cytosol)
   Genes: CSUB8521_RS07305

6. Ribose-5-Phosphate Isomerase, EC 5.3.1.6
   alpha-D-Ribose 5-phosphate <=> D-ribulose 5-phosphate(2-)  (cytosol)
   Genes: CSUB8521_RS03640

7. Ribulose 5-Phosphate 3-Epimerase, EC 5.1.3.1
   D-ribulose 5-phosphate(2-) <=> D-xylulose 5-phosphate(2-)  (cytosol)
   Genes: CSUB8521_RS05975

Subsystem: Pentose phosphate pathway